One subsystem of AGORA2 Streptococcus mutans TCI 239, a genome-scale metabolic model of Streptococcus mutans TCI 239, version 2.01: 11 reactions and 14 genes.

1. D-Arabinonate hydro-lyase
   D-Arabinonate ⇌ 2-Dehydro-3-deoxy-D-xylonate + H2O  (cytosol)
   Genes: WP_002262804.1 or WP_019313107.1

2. L-arabinitol:NADP oxidoreductase, EC 1.1.1.21
   L-arabinitol + NADP+ ⇌ L-arabinose + H+ + NADPH  (cytosol)
   Genes: KAK_RS0103725

3. L-arabinose isomerase, EC 5.3.1.4
   L-arabinose ⇌ L-Ribulose  (cytosol)
   Genes: KAK_RS0108170 or WP_002268411.1

4. D ribose aldose ketose isomerase
   D-ribose ⇌ D-ribulose  (cytosol)
   Genes: KAK_RS0102360

5. D-Galactono-1,4-lactone hydroxyacylhydrolase
   gamma-D-Galactonolactone + H2O ⇌ D-Galactonate + H+  (cytosol)
   Genes: WP_002268980.1

6. ATP:D-galacturonate 1-phosphotransferase
   ATP + D-Galacturonate ⇌ ADP + D-Galacturonate 1-phosphate  (cytosol)
   Genes: udk

7. glucuronate isomerase (D-glucuronate), EC 5.3.1.12
   D-glucuronate ⇌ D-Fructuronate  (cytosol)
   Genes: hisA

8. glucuronate isomerase (D-galacturonate), EC 5.3.1.12
   D-Galacturonate ⇌ D-Tagaturonate  (cytosol)
   Genes: hisA

9. L-ribulose-5-phosphate 3-epimerase, EC 5.1.3.22, 5.-.-.-
   L-Ribulose 5-phosphate ⇌ L-Xylulose 5-phosphate  (cytosol)
   Genes: KAK_RS0107850

10. L-ribulose-phosphate 4-epimerase, EC 5.1.3.4
   L-Ribulose 5-phosphate ⇌ D-xylulose 5-phosphate(2-)  (cytosol)
   Genes: WP_002297182.1 or KAK_RS0101115

11. xylose isomerase, EC 5.3.1.5
   aldehydo-D-xylose ⇌ D-xylulose  (cytosol)
   Genes: KAK_RS0101265 or WP_002268226.1

Genes: WP_002262804.1, WP_019313107.1, KAK_RS0103725, KAK_RS0108170, WP_002268411.1, KAK_RS0102360, WP_002268980.1, udk, hisA, KAK_RS0107850, WP_002297182.1, KAK_RS0101115, KAK_RS0101265, WP_002268226.1

Subsystem: Pentose and glucuronate interconversions